# Carbon fixation pathways in prokaryotes - Francisella tularensis subsp. holarctica FTNF002-00
KEGG pathway fta00720
Organism: Francisella tularensis subsp. holarctica FTNF002-00 (Prokaryotes > Bacteria > other Gammaproteobacteria > Francisella)
Derived from the reference map by orthology, which does not show that the pathway is active here.
Class: Metabolism > Energy metabolism

Carbon fixation is an important pathway for autotrophs living in various environments. Plants and cyanobacteria fix CO2 as organic compounds using solar energy mainly by the reductive pentose phosphate cycle (also called Calvin cycle, Calvin-Benson cycle, or Calvin-Benson-Bassham cycle). There are, at least, five additional carbon fixation pathways known to exist in autotrophic bacteria and archaea, which differ in reducing compounds, energy source, and oxygen sensitivity of enzymes. (i) The reductive citric acid cycle (Arnon-Buchanan cycle) is found in microaerophiles and anaerobes, such as green sulfur bacteria. In one complete turn of this cycle, four molecules of CO2 are fixed by the enzymes that are sensitive to oxygen, resulting in the production of one molecule of oxaloacetate, which is itself an intermediate of the cycle. (ii) The reductive acetyl-CoA pathway (Wood-Ljungdahl pathway) is found in strictly anaerobic bacteria and archaea (Proteobacteria, Planctomycetes, Spirochaetes, and Euryarchaeota), some of which are methane-forming. A bifunctional enzyme, carbon monoxide dehydrogenase/acetyl-CoA synthase, catalyzes the reactions from CO2 to CO and from CO2 to a methyl group, and then to generate acetyl-CoA. (iii) The 3-hydroxypropionate bicycle is found in some green non-sulphur bacteria of the family Chloroflexaceae. In one complete turn of this bicycle, three molecules of bicarbonate are converted into one molecule of pyruvate. In addition, this bicycle provides the secondary benefit of useful intermediates for biosynthesis: acetyl-CoA, glyoxylate, and succinyl-CoA. (iv) The hydroxypropionate-hydroxybutyrate cycle is found in aerobic Crenarchaeota, Acidianus, Metallosphaera, and Sulfolobales. Some of the intermediates and the carboxylation reactions are the same as in the 3-hydroxypropionate bicycle. One complete turn of this cycle generates two molecules of acetyl-CoA, one of which is reutilized in the the cycle and the other is removed for cell material biosynthesis. (v) The dicarboxylate-hydroxybutyrate cycle was named after its intermediates: succinate (a kind of dicarboxylate) and hydroxybutyrate. This cycle has been found only in Ignicoccus hospitals, a strictly anaerobic hyperthermophilic archaea. Recent genome study suggests that this cycle may exist in Desulfurococcales (to which Ignicoccus belongs) and Thermoproteales (a taxon close to the origin of archaea). The first half of the cycle, from acetyl-CoA to succinate-CoA, corresponds to the reductive citric acid cycle and the latter half of the cycle, from succinate-CoA to two molecules of acetyl-CoA, corresponds to the hydroxypropionate-hydroxybutyrate cycle.

Phosphate acetyltransferase-acetate kinase pathway, acetyl-CoA => acetate (module M00579, complete in this genome)
Step 1: Acetyl-CoA <=> Acetyl phosphate. Acetyl-CoA + Orthophosphate <=> CoA + Acetyl phosphate (R00230, EC 2.3.1.8). Catalysed by phosphate acetyltransferase: FTA_0018.
Step 2: Acetyl phosphate <=> Acetate. ATP + Acetate <=> ADP + Acetyl phosphate (R00315, EC 2.7.2.1). Catalysed by acetate kinase: ackA (FTA_0017).

Reductive citrate cycle (Arnon-Buchanan cycle) (module M00173, partly present)
Step 1: Acetyl-CoA => Pyruvate. Reaction R01196 or R10866. No gene is listed for this step.
Step 2: Pyruvate => Phosphoenolpyruvate. ATP + Pyruvate + Orthophosphate <=> AMP + Phosphoenolpyruvate + Diphosphate (R00206, EC 2.7.9.1). Catalysed by pyruvate, orthophosphate dikinase: ppdK (FTA_0143).
Step 3: Phosphoenolpyruvate => Oxaloacetate. Reaction R00345. No gene is listed for this step.
Step 4: Oxaloacetate => (S)-Malate. (S)-Malate + NAD+ <=> Oxaloacetate + NADH + H+ (R00342, EC 1.1.1.37). Catalysed by malate dehydrogenase: mdh (FTA_1040).
Step 5: (S)-Malate <=> Fumarate. (S)-Malate <=> Fumarate + H2O (R01082, EC 4.2.1.2). Catalysed by fumarate hydratase, class I: FTA_0555; fumarate hydratase, class II: fumC (FTA_0233).
Step 6: Fumarate <=> Succinate. Quinone + Succinate <=> Hydroquinone + Fumarate (R02164, EC 1.3.5.1). Catalysed by succinate dehydrogenase flavoprotein subunit: sdhA (FTA_1892); succinate dehydrogenase iron-sulfur subunit: sdhB (FTA_1891); succinate dehydrogenase cytochrome b subunit: FTA_1894; succinate dehydrogenase membrane anchor subunit: FTA_1893.
Step 7: Succinate => Succinyl-CoA. ATP + Succinate + CoA <=> ADP + Orthophosphate + Succinyl-CoA (R00405, EC 6.2.1.5). Catalysed by succinyl-CoA synthetase alpha subunit: FTA_1640; succinyl-CoA synthetase beta subunit: FTA_1639.
Step 8: Succinyl-CoA => 2-Oxoglutarate. Reaction R01197. No gene is listed for this step.
Step 9: 2-Oxoglutarate => Isocitrate. Isocitrate + NADP+ <=> 2-Oxoglutarate + CO2 + NADPH + H+ (R00267, EC 1.1.1.42). Catalysed by isocitrate dehydrogenase: FTA_0622.
Step 10: Isocitrate => cis-Aconitate. Isocitrate <=> cis-Aconitate + H2O (R01900, EC 4.2.1.3). Catalysed by aconitate hydratase: acnA (FTA_1878).
Step 11: cis-Aconitate => Citrate. Citrate <=> cis-Aconitate + H2O (R01325, EC 4.2.1.3). Catalysed by aconitate hydratase: acnA.
Step 12: Citrate => (3S)-Citryl-CoA. Reaction R01322. No gene is listed for this step.
Step 13: (3S)-Citryl-CoA => Oxaloacetate + Acetyl-CoA. Reaction R00354. No gene is listed for this step.

Further reactions
- Acetyl-CoA => Malonyl-CoA. ATP + Acetyl-CoA + HCO3- <=> ADP + Orthophosphate + Malonyl-CoA (R00742, EC 6.4.1.2). Catalysed by acetyl-CoA carboxylase, biotin carboxylase subunit: accC (FTA_1677); acetyl-CoA carboxylase carboxyl transferase subunit alpha: accA (FTA_0313); acetyl-CoA carboxylase carboxyl transferase subunit beta: accD (FTA_1384); acetyl-CoA carboxylase biotin carboxyl carrier protein: accB (FTA_1678).
- 10-Formyltetrahydrofolate => 5,10-Methenyltetrahydrofolate. 5,10-Methenyltetrahydrofolate + H2O <=> 10-Formyltetrahydrofolate + H+ (R01655, EC 3.5.4.9). Catalysed by methylenetetrahydrofolate dehydrogenase (NADP+) / methenyltetrahydrofolate cyclohydrolase: FTA_0417.
- 5,10-Methenyltetrahydrofolate => 5,10-Methylenetetrahydrofolate. 5,10-Methylenetetrahydrofolate + NADP+ <=> 5,10-Methenyltetrahydrofolate + NADPH (R01220, EC 1.5.1.5). Catalysed by methylenetetrahydrofolate dehydrogenase (NADP+) / methenyltetrahydrofolate cyclohydrolase: FTA_0417.
- Acetate => Acetyl-CoA. ATP + Acetate + CoA <=> AMP + Diphosphate + Acetyl-CoA (R00235, EC 6.2.1.1). Catalysed by acetyl-CoA synthetase: FTA_1434.

Modules complete in this genome
- Phosphate acetyltransferase-acetate kinase pathway, acetyl-CoA => acetate (M00579)
